One subsystem of SRR9274897.asm1 (Gibbons-Lab/2021_microbiome_course_data), a genome-scale metabolic model of an organism or community that the file does not name: 3 reactions and 2 genes.
The model file names no subsystems; reactions are grouped by the subsystem or pathway that their identifiers have in BiGG, VMH, KEGG or MetaCyc, so a group may be only a fragment of its pathway.

1. Amidase, EC 3.5.1.4
   Acetamide + H2O => Acetate + Ammonium  (cytosol)
   Genes: k141_33_5

2. Choline dehydrogenase, EC 1.1.1.1
   Choline + NAD+ => Betaine aldehyde + H+ + NADH  (cytosol)
   Genes: k141_53_41

3. NH4OH dissociation
   H+ + Ammonium hydroxide <=> H2O + Ammonium  (cytosol)

Genes: k141_33_5, k141_53_41

Subsystem: Other Amino Acid Metabolism